Pathway: Biosynthesis of secondary metabolites - Nitrosospira sp. NRS527 (part 1 of 2)
KEGG pathway niz01110
Organism: Nitrosospira sp. NRS527 (Prokaryotes > Bacteria > Betaproteobacteria > Nitrosospira)
The steps and any description are KEGG's general ones. This genome's genes are matched to them by orthology.
Class: Pathway map

Valine/isoleucine biosynthesis, pyruvate => valine / 2-oxobutanoate => isoleucine (module M00019, complete in this genome):
Step 1: Pyruvate <=> (S)-2-Acetolactate. (S)-2-Acetolactate + CO2 <=> 2 Pyruvate (R00226, EC 2.2.1.6). Catalysed by acetolactate synthase I/II/III large subunit: NNRS527_00450; acetolactate synthase I/III small subunit: NNRS527_00449.
Step 2: (S)-2-Acetolactate <=> 3-Hydroxy-3-methyl-2-oxobutanoic acid (R05071, EC 1.1.1.86). Catalysed by ketol-acid reductoisomerase: NNRS527_00448.
Step 3: 3-Hydroxy-3-methyl-2-oxobutanoic acid <=> (R)-2,3-Dihydroxy-3-methylbutanoate. (R)-2,3-Dihydroxy-3-methylbutanoate + NADP+ <=> 3-Hydroxy-3-methyl-2-oxobutanoic acid + NADPH + H+ (R04440, EC 1.1.1.86). Catalysed by ketol-acid reductoisomerase: NNRS527_00448.
Alternative to steps 2-3: (S)-2-Acetolactate => (R)-2,3-Dihydroxy-3-methylbutanoate. (R)-2,3-Dihydroxy-3-methylbutanoate + NADP+ <=> (S)-2-Acetolactate + NADPH + H+ (R04439, EC 1.1.1.86). Catalysed by ketol-acid reductoisomerase: NNRS527_00448.
Step 4: (R)-2,3-Dihydroxy-3-methylbutanoate <=> 3-Methyl-2-oxobutanoic acid. (R)-2,3-Dihydroxy-3-methylbutanoate <=> 3-Methyl-2-oxobutanoic acid + H2O (R04441, EC 4.2.1.9). Catalysed by dihydroxy-acid dehydratase: NNRS527_00288.
Step 5: 3-Methyl-2-oxobutanoic acid <=> L-Valine. L-Valine + 2-Oxoglutarate <=> 3-Methyl-2-oxobutanoic acid + L-Glutamate (R01214, EC 2.6.1.42). Catalysed by branched-chain amino acid aminotransferase: NNRS527_01086.
Step 6: New starting compound: 2-Oxobutanoate <=> (S)-2-Aceto-2-hydroxybutanoate. Pyruvate + 2-Oxobutanoate <=> (S)-2-Aceto-2-hydroxybutanoate + CO2 (R08648, EC 2.2.1.6). Catalysed by acetolactate synthase I/II/III large subunit: NNRS527_00450; acetolactate synthase I/III small subunit: NNRS527_00449.
Step 7: (S)-2-Aceto-2-hydroxybutanoate <=> (R)-3-Hydroxy-3-methyl-2-oxopentanoate (R05069, EC 1.1.1.86). Catalysed by ketol-acid reductoisomerase: NNRS527_00448.
Step 8: (R)-3-Hydroxy-3-methyl-2-oxopentanoate <=> (R)-2,3-Dihydroxy-3-methylpentanoate. (R)-2,3-Dihydroxy-3-methylpentanoate + NADP+ <=> (R)-3-Hydroxy-3-methyl-2-oxopentanoate + NADPH + H+ (R05068, EC 1.1.1.86). Catalysed by ketol-acid reductoisomerase: NNRS527_00448.
Step 9: (R)-2,3-Dihydroxy-3-methylpentanoate <=> (S)-3-Methyl-2-oxopentanoic acid. (R)-2,3-Dihydroxy-3-methylpentanoate <=> (S)-3-Methyl-2-oxopentanoic acid + H2O (R05070, EC 4.2.1.9). Catalysed by dihydroxy-acid dehydratase: NNRS527_00288.
Step 10: (S)-3-Methyl-2-oxopentanoic acid <=> L-Isoleucine. L-Isoleucine + 2-Oxoglutarate <=> (S)-3-Methyl-2-oxopentanoic acid + L-Glutamate (R02199, EC 2.6.1.42). Catalysed by branched-chain amino acid aminotransferase: NNRS527_01086.

Histidine biosynthesis, PRPP => histidine (module M00026, complete in this genome):
Step 1: 5-Phospho-alpha-D-ribose 1-diphosphate <=> 1-(5-Phospho-D-ribosyl)-ATP. 1-(5-Phospho-D-ribosyl)-ATP + Diphosphate <=> ATP + 5-Phospho-alpha-D-ribose 1-diphosphate (R01071, EC 2.4.2.17). Catalysed by ATP phosphoribosyltransferase: NNRS527_00841; ATP phosphoribosyltransferase regulatory subunit: NNRS527_00398.
Step 2: 1-(5-Phospho-D-ribosyl)-ATP <=> Phosphoribosyl-AMP. 1-(5-Phospho-D-ribosyl)-ATP + H2O <=> Phosphoribosyl-AMP + Diphosphate (R04035, EC 3.6.1.31). Catalysed by phosphoribosyl-ATP pyrophosphohydrolase: NNRS527_00833.
Step 3: Phosphoribosyl-AMP <=> 5-(5-Phospho-D-ribosylaminoformimino)-1-(5-phosphoribosyl)-imidazole-4-carboxamide. Phosphoribosyl-AMP + H2O <=> 5-(5-Phospho-D-ribosylaminoformimino)-1-(5-phosphoribosyl)-imidazole-4-carboxamide (R04037, EC 3.5.4.19). Catalysed by phosphoribosyl-AMP cyclohydrolase: NNRS527_00834.
Step 4: 5-(5-Phospho-D-ribosylaminoformimino)-1-(5-phosphoribosyl)-imidazole-4-carboxamide <=> N-(5'-Phospho-D-1'-ribulosylformimino)-5-amino-1-(5''-phospho-D-ribosyl)-4-imidazolecarboxamide (R04640, EC 5.3.1.16). Catalysed by phosphoribosylformimino-5-aminoimidazole carboxamide ribotide isomerase: NNRS527_00836.
Step 5: N-(5'-Phospho-D-1'-ribulosylformimino)-5-amino-1-(5''-phospho-D-ribosyl)-4-imidazolecarboxamide <=> D-erythro-1-(Imidazol-4-yl)glycerol 3-phosphate. N-(5'-Phospho-D-1'-ribulosylformimino)-5-amino-1-(5''-phospho-D-ribosyl)-4-imidazolecarboxamide + L-Glutamine <=> D-erythro-1-(Imidazol-4-yl)glycerol 3-phosphate + 1-(5'-Phosphoribosyl)-5-amino-4-imidazolecarboxamide + L-Glutamate (R04558, EC 4.3.2.10). Catalysed by imidazole glycerol-phosphate synthase subunit HisF: NNRS527_00835; imidazole glycerol-phosphate synthase subunit HisH: NNRS527_00837.
Step 6: D-erythro-1-(Imidazol-4-yl)glycerol 3-phosphate <=> 3-(Imidazol-4-yl)-2-oxopropyl phosphate. D-erythro-1-(Imidazol-4-yl)glycerol 3-phosphate <=> 3-(Imidazol-4-yl)-2-oxopropyl phosphate + H2O (R03457, EC 4.2.1.19). Catalysed by imidazoleglycerol-phosphate dehydratase: NNRS527_00838.
Step 7: 3-(Imidazol-4-yl)-2-oxopropyl phosphate <=> L-Histidinol phosphate. L-Histidinol phosphate + 2-Oxoglutarate <=> 3-(Imidazol-4-yl)-2-oxopropyl phosphate + L-Glutamate (R03243, EC 2.6.1.9). Catalysed by histidinol-phosphate aminotransferase: NNRS527_00839, NNRS527_02353.
Step 8: L-Histidinol phosphate <=> L-Histidinol. L-Histidinol phosphate + H2O <=> L-Histidinol + Orthophosphate (R03013, EC 3.1.3.15). Catalysed by histidinol-phosphatase: NNRS527_02900.
Step 9: L-Histidinol <=> L-Histidinal. L-Histidinol + NAD+ <=> L-Histidinal + NADH + H+ (R03012, EC 1.1.1.23). Catalysed by histidinol dehydrogenase: NNRS527_00840.
Step 10: L-Histidinal <=> L-Histidine. L-Histidinal + H2O + NAD+ <=> L-Histidine + NADH + H+ (R01163, EC 1.1.1.23). Catalysed by histidinol dehydrogenase: NNRS527_00840.

Ubiquinone biosynthesis, prokaryotes, chorismate (+ polyprenyl-PP) => ubiquinol (module M00117, complete in this genome):
Step 1: Chorismate <=> 4-Hydroxybenzoate. 4-Hydroxybenzoate + Pyruvate <=> Chorismate (R01302, EC 4.1.3.40). Catalysed by chorismate lyase: NNRS527_02895.
Step 2: 4-Hydroxybenzoate + all-trans-Polyprenyl diphosphate <=> 4-Hydroxy-3-polyprenylbenzoate. all-trans-Polyprenyl diphosphate + 4-Hydroxybenzoate <=> 4-Hydroxy-3-polyprenylbenzoate + Diphosphate (R05000, EC 2.5.1.39). Catalysed by 4-hydroxybenzoate polyprenyltransferase: NNRS527_02894.
Step 3: 4-Hydroxy-3-polyprenylbenzoate <=> 2-Polyprenylphenol. 2-Polyprenylphenol + CO2 <=> 4-Hydroxy-3-polyprenylbenzoate (R04985, EC 4.1.1.98). Catalysed by 4-hydroxy-3-polyprenylbenzoate decarboxylase: NNRS527_02893; flavin prenyltransferase: NNRS527_01684.
Step 4: 2-Polyprenylphenol <=> 2-Polyprenyl-6-hydroxyphenol. 2-Polyprenylphenol + NADPH + H+ + Oxygen <=> 2-Polyprenyl-6-hydroxyphenol + NADP+ + H2O (R08768, EC 1.14.13.240). Catalysed by 2-polyprenylphenol 6-hydroxylase: NNRS527_02660.
Step 5: 2-Polyprenyl-6-hydroxyphenol <=> 2-Polyprenyl-6-methoxyphenol. 2-Polyprenyl-6-hydroxyphenol + S-Adenosyl-L-methionine <=> 2-Polyprenyl-6-methoxyphenol + S-Adenosyl-L-homocysteine (R08769, EC 2.1.1.222). Catalysed by 2-polyprenyl-6-hydroxyphenyl methylase / 3-demethylubiquinone-9 3-methyltransferase: NNRS527_02346.
Step 6: 2-Polyprenyl-6-methoxyphenol <=> 2-Methoxy-6-all-trans-polyprenyl-1,4-benzoquinol. 2-Polyprenyl-6-methoxyphenol + Oxygen <=> 2-Methoxy-6-all-trans-polyprenyl-1,4-benzoquinol + H2O (R12658, EC 1.14.13.-). Catalysed by 2-octaprenyl-6-methoxyphenol hydroxylase: NNRS527_00098.
Step 7: 2-Methoxy-6-all-trans-polyprenyl-1,4-benzoquinol <=> 5-Methoxy-2-methyl-3-(all-trans-polyprenyl)benzene-1,4-diol. S-Adenosyl-L-methionine + 2-Methoxy-6-all-trans-polyprenyl-1,4-benzoquinol <=> S-Adenosyl-L-homocysteine + 5-Methoxy-2-methyl-3-(all-trans-polyprenyl)benzene-1,4-diol (R09737, EC 2.1.1.201). Catalysed by demethylmenaquinone methyltransferase / 2-methoxy-6-polyprenyl-1,4-benzoquinol methylase: NNRS527_02428.
Step 8: 5-Methoxy-2-methyl-3-(all-trans-polyprenyl)benzene-1,4-diol <=> 3-Demethylubiquinol. 5-Methoxy-2-methyl-3-(all-trans-polyprenyl)benzene-1,4-diol + Reduced acceptor + Oxygen <=> 3-Demethylubiquinol + Acceptor + H2O (R12067, EC 1.14.99.60). Catalysed by 3-demethoxyubiquinol 3-hydroxylase: NNRS527_00282.
Step 9: 3-Demethylubiquinol <=> Ubiquinol. S-Adenosyl-L-methionine + 3-Demethylubiquinol <=> S-Adenosyl-L-homocysteine + Ubiquinol (R12657, EC 2.1.1.64). Catalysed by 2-polyprenyl-6-hydroxyphenyl methylase / 3-demethylubiquinone-9 3-methyltransferase: NNRS527_02346.

Heme biosynthesis, plants and bacteria, glutamate => heme (module M00121, complete in this genome):
Step 1: L-Glutamate <=> L-Glutamyl-tRNA(Glu). tRNA(Glu) + L-Glutamate + ATP <=> L-Glutamyl-tRNA(Glu) + Diphosphate + AMP (R05578, EC 6.1.1.17). Catalysed by glutamyl-tRNA synthetase: NNRS527_01870.
Step 2: L-Glutamyl-tRNA(Glu) <=> (S)-4-Amino-5-oxopentanoate. L-Glutamyl-tRNA(Glu) + NADPH + H+ <=> (S)-4-Amino-5-oxopentanoate + tRNA(Glu) + NADP+ (R04109, EC 1.2.1.70). Catalysed by glutamyl-tRNA reductase: NNRS527_02948.
Step 3: (S)-4-Amino-5-oxopentanoate <=> 5-Aminolevulinate. 5-Aminolevulinate <=> (S)-4-Amino-5-oxopentanoate (R02272, EC 5.4.3.8). Catalysed by glutamate-1-semialdehyde 2,1-aminomutase: NNRS527_02916.
Step 4: 5-Aminolevulinate <=> Porphobilinogen. 2 5-Aminolevulinate <=> Porphobilinogen + 2 H2O (R00036, EC 4.2.1.24). Catalysed by porphobilinogen synthase: NNRS527_02227.
Step 5: Porphobilinogen <=> Hydroxymethylbilane. 4 Porphobilinogen + H2O <=> Hydroxymethylbilane + 4 Ammonia (R00084, EC 2.5.1.61). Catalysed by hydroxymethylbilane synthase: NNRS527_03012.
Step 6: Hydroxymethylbilane <=> Uroporphyrinogen III. Hydroxymethylbilane <=> Uroporphyrinogen III + H2O (R03165, EC 4.2.1.75). Catalysed by uroporphyrinogen-III synthase: NNRS527_03011.
Step 7: Uroporphyrinogen III <=> Coproporphyrinogen III. Uroporphyrinogen III <=> Coproporphyrinogen III + 4 CO2 (R03197, EC 4.1.1.37). Catalysed by uroporphyrinogen decarboxylase: NNRS527_00711.
Step 8: Coproporphyrinogen III <=> Protoporphyrinogen IX. Coproporphyrinogen III + Oxygen <=> Protoporphyrinogen IX + 2 CO2 + 2 H2O (R03220, EC 1.3.3.3). Catalysed by coproporphyrinogen III oxidase: NNRS527_00103.
Step 9: Protoporphyrinogen IX => Protoporphyrin. Protoporphyrinogen IX + 3 Acceptor <=> Protoporphyrin + 3 Reduced acceptor (R12605, EC 1.3.99.-). Catalysed by protoporphyrinogen IX oxidase: NNRS527_00708.
Step 10: Protoporphyrin <=> Heme. Protoporphyrin + Fe2+ <=> Heme + 2 H+ (R00310, EC 4.98.1.1). Catalysed by protoporphyrin/coproporphyrin ferrochelatase: NNRS527_02611.

Siroheme biosynthesis, glutamyl-tRNA => siroheme (module M00846, complete in this genome):
Step 1: L-Glutamyl-tRNA(Glu) <=> (S)-4-Amino-5-oxopentanoate. Reaction R04109 (NNRS527_02948), as in step 2 of module M00121.
Step 2: (S)-4-Amino-5-oxopentanoate <=> 5-Aminolevulinate. Reaction R02272 (NNRS527_02916), as in step 3 of module M00121.
Step 3: 5-Aminolevulinate <=> Porphobilinogen. Reaction R00036 (NNRS527_02227), as in step 4 of module M00121.
Step 4: Porphobilinogen <=> Hydroxymethylbilane. Reaction R00084 (NNRS527_03012), as in step 5 of module M00121.
Step 5: Hydroxymethylbilane <=> Uroporphyrinogen III. Reaction R03165 (NNRS527_03011), as in step 6 of module M00121.
Step 6: Uroporphyrinogen III <=> Precorrin 2. 2 S-Adenosyl-L-methionine + Uroporphyrinogen III <=> 2 S-Adenosyl-L-homocysteine + Precorrin 2 (R03194, EC 2.1.1.107). Catalysed by uroporphyrin-III C-methyltransferase / precorrin-2 dehydrogenase / sirohydrochlorin ferrochelatase: NNRS527_02490.
Step 7: Precorrin 2 <=> Sirohydrochlorin. Precorrin 2 + NAD+ <=> Sirohydrochlorin + NADH + H+ (R03947, EC 1.3.1.76). Catalysed by uroporphyrin-III C-methyltransferase / precorrin-2 dehydrogenase / sirohydrochlorin ferrochelatase: NNRS527_02490.
Step 8: Sirohydrochlorin <=> Siroheme. Siroheme + 2 H+ <=> Fe2+ + Sirohydrochlorin (R02864, EC 4.99.1.4). Catalysed by uroporphyrin-III C-methyltransferase / precorrin-2 dehydrogenase / sirohydrochlorin ferrochelatase: NNRS527_02490.

Shikimate pathway, phosphoenolpyruvate + erythrose-4P => chorismate (module M00022, complete in this genome):
Step 1: Phosphoenolpyruvate + D-Erythrose 4-phosphate <=> 2-Dehydro-3-deoxy-D-arabino-heptonate 7-phosphate. Phosphoenolpyruvate + D-Erythrose 4-phosphate + H2O <=> 2-Dehydro-3-deoxy-D-arabino-heptonate 7-phosphate + Orthophosphate (R01826, EC 2.5.1.54). Catalysed by 3-deoxy-7-phosphoheptulonate synthase: NNRS527_00052, NNRS527_02354.
Step 2: 2-Dehydro-3-deoxy-D-arabino-heptonate 7-phosphate <=> 3-Dehydroquinate. 2-Dehydro-3-deoxy-D-arabino-heptonate 7-phosphate <=> 3-Dehydroquinate + Orthophosphate (R03083, EC 4.2.3.4). Catalysed by 3-dehydroquinate synthase: NNRS527_00709.
Step 3: 3-Dehydroquinate <=> 3-Dehydroshikimate. 3-Dehydroquinate <=> 3-Dehydroshikimate + H2O (R03084, EC 4.2.1.10). Catalysed by 3-dehydroquinate dehydratase II: NNRS527_03085.
Step 4: 3-Dehydroshikimate <=> Shikimate. Shikimate + NADP+ <=> 3-Dehydroshikimate + NADPH + H+ (R02413, EC 1.1.1.25). Catalysed by shikimate dehydrogenase: NNRS527_00521.
Step 5: Shikimate <=> Shikimate 3-phosphate. ATP + Shikimate <=> ADP + Shikimate 3-phosphate (R02412, EC 2.7.1.71). Catalysed by shikimate kinase: NNRS527_00658.
Step 6: Shikimate 3-phosphate <=> 5-O-(1-Carboxyvinyl)-3-phosphoshikimate. Phosphoenolpyruvate + Shikimate 3-phosphate <=> Orthophosphate + 5-O-(1-Carboxyvinyl)-3-phosphoshikimate (R03460, EC 2.5.1.19). Catalysed by 3-phosphoshikimate 1-carboxyvinyltransferase: NNRS527_02218.
Step 7: 5-O-(1-Carboxyvinyl)-3-phosphoshikimate <=> Chorismate. 5-O-(1-Carboxyvinyl)-3-phosphoshikimate <=> Chorismate + Orthophosphate (R01714, EC 4.2.3.5). Catalysed by chorismate synthase: NNRS527_02143.

Tryptophan biosynthesis, chorismate => tryptophan (module M00023, complete in this genome):
Step 1: Chorismate <=> Anthranilate. Chorismate + Ammonia <=> Anthranilate + Pyruvate + H2O (R00985, EC 4.1.3.27). Catalysed by anthranilate synthase component I: NNRS527_02528; anthranilate synthase component II: NNRS527_00235. Alternatively: Chorismate + L-Glutamine <=> Anthranilate + Pyruvate + L-Glutamate (R00986, EC 4.1.3.27). Catalysed by anthranilate synthase component I: NNRS527_02528; anthranilate synthase component II: NNRS527_00235.
Step 2: Anthranilate <=> N-(5-Phospho-D-ribosyl)anthranilate. N-(5-Phospho-D-ribosyl)anthranilate + Diphosphate <=> Anthranilate + 5-Phospho-alpha-D-ribose 1-diphosphate (R01073, EC 2.4.2.18). Catalysed by anthranilate phosphoribosyltransferase: NNRS527_00236.
Step 3: N-(5-Phospho-D-ribosyl)anthranilate <=> 1-(2-Carboxyphenylamino)-1-deoxy-D-ribulose 5-phosphate (R03509, EC 5.3.1.24). Catalysed by phosphoribosylanthranilate isomerase: NNRS527_02095.
Step 4: 1-(2-Carboxyphenylamino)-1-deoxy-D-ribulose 5-phosphate <=> Indoleglycerol phosphate. 1-(2-Carboxyphenylamino)-1-deoxy-D-ribulose 5-phosphate <=> Indoleglycerol phosphate + CO2 + H2O (R03508, EC 4.1.1.48). Catalysed by indole-3-glycerol phosphate synthase: NNRS527_00237.
Step 5: Indoleglycerol phosphate <=> L-Tryptophan. L-Serine + Indoleglycerol phosphate <=> L-Tryptophan + D-Glyceraldehyde 3-phosphate + H2O (R02722, EC 4.2.1.20). Catalysed by tryptophan synthase alpha chain: NNRS527_02093; tryptophan synthase beta chain: NNRS527_02094.

Threonine biosynthesis, aspartate => homoserine => threonine (module M00018, complete in this genome):
Step 1: L-Aspartate <=> 4-Phospho-L-aspartate. ATP + L-Aspartate <=> ADP + 4-Phospho-L-aspartate (R00480, EC 2.7.2.4). Catalysed by aspartate kinase: NNRS527_02125.
Step 2: 4-Phospho-L-aspartate <=> L-Aspartate 4-semialdehyde. L-Aspartate 4-semialdehyde + Orthophosphate + NADP+ <=> 4-Phospho-L-aspartate + NADPH + H+ (R02291, EC 1.2.1.11). Catalysed by aspartate-semialdehyde dehydrogenase: NNRS527_02098.
Step 3: L-Aspartate 4-semialdehyde <=> L-Homoserine. L-Homoserine + NAD+ <=> L-Aspartate 4-semialdehyde + NADH + H+ (R01773, EC 1.1.1.3). Catalysed by homoserine dehydrogenase: NNRS527_01773. Alternatively: L-Homoserine + NADP+ <=> L-Aspartate 4-semialdehyde + NADPH + H+ (R01775, EC 1.1.1.3). Catalysed by homoserine dehydrogenase: NNRS527_01773.
Step 4: L-Homoserine <=> O-Phospho-L-homoserine. ATP + L-Homoserine <=> ADP + O-Phospho-L-homoserine (R01771, EC 2.7.1.39). Catalysed by homoserine kinase type II: NNRS527_00559.
Step 5: O-Phospho-L-homoserine <=> L-Threonine. O-Phospho-L-homoserine + H2O <=> L-Threonine + Orthophosphate (R01466, EC 4.2.3.1). Catalysed by threonine synthase: NNRS527_01772.

Leucine biosynthesis, 2-oxoisovalerate => 2-oxoisocaproate (module M00432, complete in this genome):
Step 1: 3-Methyl-2-oxobutanoic acid + Acetyl-CoA <=> alpha-Isopropylmalate. alpha-Isopropylmalate + CoA <=> Acetyl-CoA + 3-Methyl-2-oxobutanoic acid + H2O (R01213, EC 2.3.3.13). Catalysed by 2-isopropylmalate synthase: NNRS527_00410.
Step 2: alpha-Isopropylmalate <=> (2R,3S)-3-Isopropylmalate. alpha-Isopropylmalate <=> 2-Isopropylmaleate + H2O (R03968, EC 4.2.1.33). Catalysed by 3-isopropylmalate/(R)-2-methylmalate dehydratase large subunit: NNRS527_02102; 3-isopropylmalate/(R)-2-methylmalate dehydratase small subunit: NNRS527_02100. Then: (2R,3S)-3-Isopropylmalate <=> 2-Isopropylmaleate + H2O (R04001, EC 4.2.1.33). Catalysed by 3-isopropylmalate/(R)-2-methylmalate dehydratase large subunit: NNRS527_02102; 3-isopropylmalate/(R)-2-methylmalate dehydratase small subunit: NNRS527_02100.
Step 3: (2R,3S)-3-Isopropylmalate => 4-Methyl-2-oxopentanoate. (2R,3S)-3-Isopropylmalate + NAD+ <=> (2S)-2-Isopropyl-3-oxosuccinate + NADH + H+ (R04426, EC 1.1.1.85). Catalysed by 3-isopropylmalate dehydrogenase: NNRS527_02099. Then: 4-Methyl-2-oxopentanoate + CO2 <=> (2S)-2-Isopropyl-3-oxosuccinate (R01652). Non-enzymatic.

dTDP-L-Rha biosynthesis, Glc-1P => dTDP-L-Rha (module M00793, complete in this genome):
Step 1: D-Glucose 1-phosphate <=> dTDP-glucose. dTTP + D-Glucose 1-phosphate <=> Diphosphate + dTDP-glucose (R02328, EC 2.7.7.24). Catalysed by glucose-1-phosphate thymidylyltransferase: NNRS527_02829.
Step 2: dTDP-glucose <=> dTDP-4-oxo-6-deoxy-D-glucose. dTDP-glucose <=> dTDP-4-oxo-6-deoxy-D-glucose + H2O (R06513, EC 4.2.1.46). Catalysed by dTDP-glucose 4,6-dehydratase: NNRS527_02831.
Step 3: dTDP-4-oxo-6-deoxy-D-glucose <=> dTDP-4-dehydro-beta-L-rhamnose (R06514, EC 5.1.3.13). Catalysed by dTDP-4-dehydrorhamnose 3,5-epimerase: NNRS527_02828.
Step 4: dTDP-4-dehydro-beta-L-rhamnose <=> dTDP-L-rhamnose. dTDP-L-rhamnose + NADP+ <=> dTDP-4-dehydro-beta-L-rhamnose + NADPH + H+ (R02777, EC 1.1.1.133). Catalysed by dTDP-4-dehydrorhamnose reductase: NNRS527_02830.

Cysteine biosynthesis, serine => cysteine (module M00021, complete in this genome):
Step 1: L-Serine <=> O-Acetyl-L-serine. L-Serine + Acetyl-CoA <=> O-Acetyl-L-serine + CoA (R00586, EC 2.3.1.30). Catalysed by serine O-acetyltransferase: NNRS527_02220.
Step 2: O-Acetyl-L-serine + Hydrogen sulfide <=> L-Cysteine. O-Acetyl-L-serine + Hydrogen sulfide <=> L-Cysteine + Acetate (R00897, EC 2.5.1.47). Catalysed by cysteine synthase: NNRS527_02219.

Photorespiration (module M00532, partly present):
Step 1: D-Ribulose 1,5-bisphosphate <=> 2-Phosphoglycolate + 3-Phospho-D-glycerate. D-Ribulose 1,5-bisphosphate + Oxygen <=> 3-Phospho-D-glycerate + 2-Phosphoglycolate (R03140, EC 4.1.1.39). Catalysed by ribulose-bisphosphate carboxylase large chain: NNRS527_00692; ribulose-bisphosphate carboxylase small chain: NNRS527_00691.
Step 2: 2-Phosphoglycolate <=> Glycolate. 2-Phosphoglycolate + H2O <=> Glycolate + Orthophosphate (R01334, EC 3.1.3.18). Catalysed by phosphoglycolate phosphatase: NNRS527_02529.
Step 3: Glycolate + Oxygen <=> Glyoxylate + Hydrogen peroxide (R00475, EC 1.1.3.15). Catalysed by glycolate dehydrogenase FAD-linked subunit: NNRS527_00139; glycolate dehydrogenase FAD-binding subunit: NNRS527_00140; glycolate dehydrogenase iron-sulfur subunit: NNRS527_00141.
Step 4: Hydrogen peroxide <=> Oxygen. 2 Hydrogen peroxide <=> Oxygen + 2 H2O (R00009, EC 1.11.1.6). Catalysed by catalase: NNRS527_01654.
Step 5: From the product of step 3: Glyoxylate + L-Glutamate <=> 2-Oxoglutarate + Glycine. Glycine + 2-Oxoglutarate <=> Glyoxylate + L-Glutamate (R00372, EC 2.6.1.44). Catalysed by alanine-glyoxylate transaminase / serine-glyoxylate transaminase / serine-pyruvate transaminase: NNRS527_00265.
Alternative to step 5: Glyoxylate => Glycine. L-Alanine + Glyoxylate <=> Pyruvate + Glycine (R00369, EC 2.6.1.44). Catalysed by alanine-glyoxylate transaminase / serine-glyoxylate transaminase / serine-pyruvate transaminase: NNRS527_00265.
Step 6: Glycine <=> L-Serine. 5,10-Methylenetetrahydrofolate + Glycine + H2O <=> Tetrahydrofolate + L-Serine (R00945, EC 2.1.2.1). Catalysed by glycine hydroxymethyltransferase: NNRS527_00004.
Step 7: L-Serine + Glyoxylate <=> Hydroxypyruvate + Glycine (R00588, EC 2.6.1.45). Catalysed by alanine-glyoxylate transaminase / serine-glyoxylate transaminase / serine-pyruvate transaminase: NNRS527_00265.
Step 8: Hydroxypyruvate <=> D-Glycerate. D-Glycerate + NAD+ <=> Hydroxypyruvate + NADH + H+ (R01388, EC 1.1.1.29). Catalysed by glycerate dehydrogenase: NNRS527_02038.
Step 9: D-Glycerate <=> 3-Phospho-D-glycerate. Reaction R01514. No gene is listed for this step.
Step 10: From the product of step 7: Glycine <=> Ammonia. Glycine + Tetrahydrofolate + NAD+ <=> 5,10-Methylenetetrahydrofolate + Ammonia + CO2 + NADH + H+ (R01221, EC 1.4.1.27). Catalysed by glycine cleavage system P protein (glycine dehydrogenase) subunit 1: NNRS527_00184; glycine cleavage system P protein (glycine dehydrogenase) subunit 2: NNRS527_00182; dihydrolipoyl dehydrogenase: NNRS527_00502, NNRS527_00842, NNRS527_02223; glycine cleavage system T protein (aminomethyltransferase): NNRS527_00186; glycine cleavage system H protein: NNRS527_00185.

Riboflavin biosynthesis, plants and bacteria, GTP => riboflavin/FMN/FAD (module M00125, partly present):
Step 1: GTP <=> 2,5-Diamino-6-(5-phospho-D-ribosylamino)pyrimidin-4(3H)-one. GTP + 4 H2O <=> Formate + 2,5-Diamino-6-(5-phospho-D-ribosylamino)pyrimidin-4(3H)-one + 2 Orthophosphate (R00425, EC 3.5.4.25). Catalysed by 3,4-dihydroxy 2-butanone 4-phosphate synthase / GTP cyclohydrolase II: NNRS527_00010.
Step 2: 2,5-Diamino-6-(5-phospho-D-ribosylamino)pyrimidin-4(3H)-one <=> 5-Amino-6-(5'-phosphoribosylamino)uracil. 2,5-Diamino-6-(5-phospho-D-ribosylamino)pyrimidin-4(3H)-one + H2O <=> 5-Amino-6-(5'-phosphoribosylamino)uracil + Ammonia (R03459, EC 3.5.4.26). Catalysed by diaminohydroxyphosphoribosylaminopyrimidine deaminase / 5-amino-6-(5-phosphoribosylamino)uracil reductase: NNRS527_00006.
Step 3: 5-Amino-6-(5'-phosphoribosylamino)uracil <=> 5-Amino-6-(5'-phospho-D-ribitylamino)uracil. 5-Amino-6-(5'-phospho-D-ribitylamino)uracil + NADP+ <=> 5-Amino-6-(5'-phosphoribosylamino)uracil + NADPH + H+ (R03458, EC 1.1.1.193). Catalysed by diaminohydroxyphosphoribosylaminopyrimidine deaminase / 5-amino-6-(5-phosphoribosylamino)uracil reductase: NNRS527_00006.
Step 4: 5-Amino-6-(5'-phospho-D-ribitylamino)uracil <=> 5-Amino-6-(1-D-ribitylamino)uracil. Reaction R07280. No gene is listed for this step.
Step 5: New starting compound: D-Ribulose 5-phosphate <=> L-3,4-Dihydroxybutan-2-one 4-phosphate. D-Ribulose 5-phosphate <=> L-3,4-Dihydroxybutan-2-one 4-phosphate + Formate (R07281, EC 4.1.99.12). Catalysed by 3,4-dihydroxy 2-butanone 4-phosphate synthase / GTP cyclohydrolase II: NNRS527_00010.
Step 6: 5-Amino-6-(1-D-ribitylamino)uracil + L-3,4-Dihydroxybutan-2-one 4-phosphate <=> 6,7-Dimethyl-8-(D-ribityl)lumazine. 5-Amino-6-(1-D-ribitylamino)uracil + L-3,4-Dihydroxybutan-2-one 4-phosphate <=> 6,7-Dimethyl-8-(D-ribityl)lumazine + 2 H2O + Orthophosphate (R04457, EC 2.5.1.78). Catalysed by 6,7-dimethyl-8-ribityllumazine synthase: NNRS527_00012.
Step 7: 6,7-Dimethyl-8-(D-ribityl)lumazine <=> Riboflavin. 2 6,7-Dimethyl-8-(D-ribityl)lumazine <=> Riboflavin + 5-Amino-6-(1-D-ribitylamino)uracil (R00066, EC 2.5.1.9). Catalysed by riboflavin synthase: NNRS527_00009.
Step 8: Riboflavin <=> FMN. ATP + Riboflavin <=> ADP + FMN (R00549, EC 2.7.1.26). Catalysed by riboflavin kinase / FMN adenylyltransferase: NNRS527_02964.
Step 9: FMN <=> FAD. ATP + FMN <=> Diphosphate + FAD (R00161, EC 2.7.7.2). Catalysed by riboflavin kinase / FMN adenylyltransferase: NNRS527_02964.

C5 isoprenoid biosynthesis, non-mevalonate pathway (module M00096, partly present):
Step 1: D-Glyceraldehyde 3-phosphate + Pyruvate <=> 1-Deoxy-D-xylulose 5-phosphate. Pyruvate + D-Glyceraldehyde 3-phosphate <=> 1-Deoxy-D-xylulose 5-phosphate + CO2 (R05636, EC 2.2.1.7). Catalysed by 1-deoxy-D-xylulose-5-phosphate synthase: NNRS527_02876.
Step 2: 1-Deoxy-D-xylulose 5-phosphate <=> 2-C-Methyl-D-erythritol 4-phosphate. 2-C-Methyl-D-erythritol 4-phosphate + NADP+ <=> 1-Deoxy-D-xylulose 5-phosphate + NADPH + H+ (R05688, EC 1.1.1.267). Catalysed by 1-deoxy-D-xylulose-5-phosphate reductoisomerase: NNRS527_00668.
Step 3: 2-C-Methyl-D-erythritol 4-phosphate <=> 4-(Cytidine 5'-diphospho)-2-C-methyl-D-erythritol. 2-C-Methyl-D-erythritol 4-phosphate + CTP <=> 4-(Cytidine 5'-diphospho)-2-C-methyl-D-erythritol + Diphosphate (R05633, EC 2.7.7.60). Catalysed by 2-C-methyl-D-erythritol 4-phosphate cytidylyltransferase: NNRS527_02273.
Step 4: 4-(Cytidine 5'-diphospho)-2-C-methyl-D-erythritol <=> 2-Phospho-4-(cytidine 5'-diphospho)-2-C-methyl-D-erythritol. 4-(Cytidine 5'-diphospho)-2-C-methyl-D-erythritol + ATP <=> 2-Phospho-4-(cytidine 5'-diphospho)-2-C-methyl-D-erythritol + ADP (R05634, EC 2.7.1.148). Catalysed by 4-diphosphocytidyl-2-C-methyl-D-erythritol kinase: NNRS527_00583.
Step 5: 2-Phospho-4-(cytidine 5'-diphospho)-2-C-methyl-D-erythritol <=> 2-C-Methyl-D-erythritol 2,4-cyclodiphosphate. 2-Phospho-4-(cytidine 5'-diphospho)-2-C-methyl-D-erythritol <=> 2-C-Methyl-D-erythritol 2,4-cyclodiphosphate + CMP (R05637, EC 4.6.1.12). Catalysed by 2-C-methyl-D-erythritol 2,4-cyclodiphosphate synthase: NNRS527_02272.
Step 6: 2-C-Methyl-D-erythritol 2,4-cyclodiphosphate <=> 1-Hydroxy-2-methyl-2-butenyl 4-diphosphate. 2-C-Methyl-D-erythritol 2,4-cyclodiphosphate + 2 Reduced ferredoxin <=> 1-Hydroxy-2-methyl-2-butenyl 4-diphosphate + H2O + 2 Oxidized ferredoxin (R08689, EC 1.17.7.1). Catalysed by (E)-4-hydroxy-3-methylbut-2-enyl-diphosphate synthase: NNRS527_02537. Alternatively: 1-Hydroxy-2-methyl-2-butenyl 4-diphosphate + H2O + Oxidized flavodoxin <=> 2-C-Methyl-D-erythritol 2,4-cyclodiphosphate + Reduced flavodoxin (R10859, EC 1.17.7.3). Catalysed by (E)-4-hydroxy-3-methylbut-2-enyl-diphosphate synthase: NNRS527_02537.
Step 7: 1-Hydroxy-2-methyl-2-butenyl 4-diphosphate <=> Isopentenyl diphosphate. 1-Hydroxy-2-methyl-2-butenyl 4-diphosphate + 2 Reduced ferredoxin + 2 H+ <=> Isopentenyl diphosphate + 2 Oxidized ferredoxin + H2O (R05884, EC 1.17.7.4). Catalysed by 4-hydroxy-3-methylbut-2-en-1-yl diphosphate reductase: NNRS527_00054.
Step 8: Isopentenyl diphosphate <=> Dimethylallyl diphosphate. Reaction R01123. No gene is listed for this step.

Lysine biosynthesis, DAP aminotransferase pathway, aspartate => lysine (module M00527, partly present):
Step 1: L-Aspartate <=> 4-Phospho-L-aspartate. Reaction R00480 (NNRS527_02125), as in step 1 of module M00018.
Step 2: 4-Phospho-L-aspartate <=> L-Aspartate 4-semialdehyde. Reaction R02291 (NNRS527_02098), as in step 2 of module M00018.
Step 3: L-Aspartate 4-semialdehyde <=> (2S,4S)-4-Hydroxy-2,3,4,5-tetrahydrodipicolinate. L-Aspartate 4-semialdehyde + Pyruvate <=> (2S,4S)-4-Hydroxy-2,3,4,5-tetrahydrodipicolinate + H2O (R10147, EC 4.3.3.7). Catalysed by 4-hydroxy-tetrahydrodipicolinate synthase: NNRS527_01747.
Step 4: (2S,4S)-4-Hydroxy-2,3,4,5-tetrahydrodipicolinate <=> 2,3,4,5-Tetrahydrodipicolinate. 2,3,4,5-Tetrahydrodipicolinate + NAD+ + H2O <=> (2S,4S)-4-Hydroxy-2,3,4,5-tetrahydrodipicolinate + NADH + H+ (R04198, EC 1.17.1.8). Catalysed by 4-hydroxy-tetrahydrodipicolinate reductase: NNRS527_00453. Alternatively: 2,3,4,5-Tetrahydrodipicolinate + NADP+ + H2O <=> (2S,4S)-4-Hydroxy-2,3,4,5-tetrahydrodipicolinate + NADPH + H+ (R04199, EC 1.17.1.8). Catalysed by 4-hydroxy-tetrahydrodipicolinate reductase: NNRS527_00453.
Step 5: 2,3,4,5-Tetrahydrodipicolinate <=> LL-2,6-Diaminoheptanedioate. Reaction R07613. No gene is listed for this step.
Step 6: LL-2,6-Diaminoheptanedioate <=> meso-2,6-Diaminoheptanedioate (R02735, EC 5.1.1.7). Catalysed by diaminopimelate epimerase: NNRS527_00259.
Step 7: meso-2,6-Diaminoheptanedioate <=> L-Lysine. meso-2,6-Diaminoheptanedioate <=> L-Lysine + CO2 (R00451, EC 4.1.1.20). Catalysed by diaminopimelate decarboxylase: NNRS527_00524, NNRS527_02990.

Staphyloferrin B biosynthesis, L-serine => staphyloferrin B (module M00875, partly present):
Step 1: L-Serine <=> O-Phospho-L-serine. Reaction R12344. No gene is listed for this step.
Step 2: O-Phospho-L-serine <=> N-[(2S)-2-Amino-2-carboxyethyl]-L-glutamate. O-Phospho-L-serine + L-Glutamate <=> N-[(2S)-2-Amino-2-carboxyethyl]-L-glutamate + Orthophosphate (R11705, EC 2.5.1.140). Catalysed by N-(2-amino-2-carboxyethyl)-L-glutamate synthase: NNRS527_01550.
Step 3: N-[(2S)-2-Amino-2-carboxyethyl]-L-glutamate <=> L-2,3-Diaminopropanoate. N-[(2S)-2-Amino-2-carboxyethyl]-L-glutamate + NAD+ + H2O <=> 2-Oxoglutarate + L-2,3-Diaminopropanoate + NADH + H+ (R11655, EC 1.5.1.51). Catalysed by N-[(2S)-2-amino-2-carboxyethyl]-L-glutamate dehydrogenase: NNRS527_01549.
Step 4: L-2,3-Diaminopropanoate + Citrate <=> 2-[(L-Alanin-3-ylcarbamoyl)methyl]-2-hydroxybutanedioate. ATP + L-2,3-Diaminopropanoate + Citrate <=> AMP + Diphosphate + 2-[(L-Alanin-3-ylcarbamoyl)methyl]-2-hydroxybutanedioate (R12308, EC 6.3.2.54). Catalysed by L-2,3-diaminopropanoate---citrate ligase: NNRS527_01546.
Step 5: 2-[(L-Alanin-3-ylcarbamoyl)methyl]-2-hydroxybutanedioate <=> 2-[(2-Aminoethylcarbamoyl)methyl]-2-hydroxybutanedioate. 2-[(L-Alanin-3-ylcarbamoyl)methyl]-2-hydroxybutanedioate <=> 2-[(2-Aminoethylcarbamoyl)methyl]-2-hydroxybutanedioate + CO2 (R12309, EC 4.1.1.117). Catalysed by 2-[(L-alanin-3-ylcarbamoyl)methyl]-2-hydroxybutanedioate decarboxylase: NNRS527_01543.
Step 6: 2-[(2-Aminoethylcarbamoyl)methyl]-2-hydroxybutanedioate <=> 2-[(L-Alanin-3-ylcarbamoyl)methyl]-3-(2-aminoethylcarbamoyl)-2-hydroxypropanoate. ATP + 2-[(2-Aminoethylcarbamoyl)methyl]-2-hydroxybutanedioate + L-2,3-Diaminopropanoate <=> AMP + Diphosphate + 2-[(L-Alanin-3-ylcarbamoyl)methyl]-3-(2-aminoethylcarbamoyl)-2-hydroxypropanoate (R12311, EC 6.3.2.55). Catalysed by 2-[(L-alanin-3-ylcarbamoyl)methyl]-3-(2-aminoethylcarbamoyl)-2-hydroxypropanoate/diaminobutyryl-citryl-ethanolamine synthase: NNRS527_01545.
Step 7: 2-[(L-Alanin-3-ylcarbamoyl)methyl]-3-(2-aminoethylcarbamoyl)-2-hydroxypropanoate <=> Staphyloferrin B. ATP + 2-[(L-Alanin-3-ylcarbamoyl)methyl]-3-(2-aminoethylcarbamoyl)-2-hydroxypropanoate + 2-Oxoglutarate <=> AMP + Diphosphate + Staphyloferrin B (R12312, EC 6.3.2.56). Catalysed by staphyloferrin B/achromobactin synthase: NNRS527_01548.

Ornithine-ammonia cycle (module M00978, partly present):
Step 1: Ammonia <=> L-Glutamine. ATP + L-Glutamate + Ammonia <=> ADP + Orthophosphate + L-Glutamine (R00253, EC 6.3.1.2). Catalysed by glutamine synthetase: NNRS527_02454.
Step 2: L-Glutamine <=> Carbamoyl phosphate. 2 ATP + L-Glutamine + HCO3- + H2O <=> 2 ADP + Orthophosphate + L-Glutamate + Carbamoyl phosphate (R00575, EC 6.3.5.5). Catalysed by carbamoyl-phosphate synthase large subunit: NNRS527_00455; carbamoyl-phosphate synthase small subunit: NNRS527_00454.
Step 3: Carbamoyl phosphate <=> L-Citrulline. Carbamoyl phosphate + L-Ornithine <=> Orthophosphate + L-Citrulline (R01398, EC 2.1.3.3). Catalysed by ornithine carbamoyltransferase: NNRS527_01068.
Step 4: L-Citrulline <=> N-(L-Arginino)succinate. ATP + L-Citrulline + L-Aspartate <=> AMP + Diphosphate + N-(L-Arginino)succinate (R01954, EC 6.3.4.5). Catalysed by argininosuccinate synthase: NNRS527_01069.
Step 5: N-(L-Arginino)succinate <=> L-Arginine. N-(L-Arginino)succinate <=> Fumarate + L-Arginine (R01086, EC 4.3.2.1). Catalysed by argininosuccinate lyase: NNRS527_02505.
Step 6: L-Arginine <=> CO2 + Ammonia. Reaction R13308. No gene is listed for this step.

Glyoxylate cycle (module M00012, partly present):
Step 1: Acetyl-CoA + Oxaloacetate <=> Citrate. Citrate + CoA <=> Acetyl-CoA + H2O + Oxaloacetate (R00351, EC 2.3.3.1, 2.3.3.5). Catalysed by citrate synthase: NNRS527_00845; 2-methylcitrate synthase: NNRS527_00855.
Step 2: Citrate <=> cis-Aconitate. Citrate <=> cis-Aconitate + H2O (R01325, EC 4.2.1.3). Catalysed by aconitate hydratase A / 2-methylisocitrate dehydratase: NNRS527_00861, NNRS527_01398.
Step 3: cis-Aconitate <=> Isocitrate. Isocitrate <=> cis-Aconitate + H2O (R01900, EC 4.2.1.3). Catalysed by aconitate hydratase A / 2-methylisocitrate dehydratase: NNRS527_00861, NNRS527_01398.
Step 4: Isocitrate <=> Glyoxylate. Reaction R00479. No gene is listed for this step.
Step 5: Acetyl-CoA + Glyoxylate => (S)-Malate. Reaction R00472 or R00473 then R10612. No gene is listed for this step.
Step 6: (S)-Malate <=> Oxaloacetate. (S)-Malate + NAD+ <=> Oxaloacetate + NADH + H+ (R00342, EC 1.1.1.37). Catalysed by malate dehydrogenase: NNRS527_00853.

Pantothenate biosynthesis, valine/L-aspartate => pantothenate (module M00119, partly present):
Step 1: L-Valine <=> 3-Methyl-2-oxobutanoic acid. Reaction R01214 (NNRS527_01086), as in step 5 of module M00019.
Step 2: 3-Methyl-2-oxobutanoic acid <=> 2-Dehydropantoate. 5,10-Methylenetetrahydrofolate + 3-Methyl-2-oxobutanoic acid + H2O <=> Tetrahydrofolate + 2-Dehydropantoate (R01226, EC 2.1.2.11). Catalysed by 3-methyl-2-oxobutanoate hydroxymethyltransferase: NNRS527_00864.
Step 3: 2-Dehydropantoate <=> (R)-Pantoate. Reaction R02472. No gene is listed for this step.
Step 4: New starting compound: L-Aspartate <=> beta-Alanine. Reaction R00489. No gene is listed for this step.
Step 5: (R)-Pantoate + beta-Alanine <=> Pantothenate. ATP + (R)-Pantoate + beta-Alanine <=> AMP + Diphosphate + Pantothenate (R02473, EC 6.3.2.1). Catalysed by pantoate--beta-alanine ligase: NNRS527_00863.

Trehalose biosynthesis, D-glucose-1P => trehalose (module M00565, partly present):
Step 1: D-Glucose 1-phosphate <=> ADP-glucose. ATP + D-Glucose 1-phosphate <=> Diphosphate + ADP-glucose (R00948, EC 2.7.7.27). Catalysed by glucose-1-phosphate adenylyltransferase: NNRS527_00733.
Step 2: ADP-glucose <=> Amylose. ADP-glucose + Amylose <=> ADP + Amylose (R02421, EC 2.4.1.21). Catalysed by starch synthase: NNRS527_00730.
Step 3: Amylose <=> Starch (R02110, EC 2.4.1.18). Catalysed by 1,4-alpha-glucan branching enzyme: NNRS527_00731.
Step 4: Starch <=> Maltodextrin. Reaction R11261. No gene is listed for this step.
Step 5: Maltodextrin <=> 1-alpha-D-[(1->4)-alpha-D-Glucosyl](n-1)-alpha-D-glucopyranoside. Reaction R01824. No gene is listed for this step.
Step 6: 1-alpha-D-[(1->4)-alpha-D-Glucosyl](n-1)-alpha-D-glucopyranoside <=> alpha,alpha-Trehalose. Reaction R11256. No gene is listed for this step.

C10-C20 isoprenoid biosynthesis, bacteria (module M00364, partly present):
Step 1: Dimethylallyl diphosphate + Isopentenyl diphosphate <=> Geranyl diphosphate. Dimethylallyl diphosphate + Isopentenyl diphosphate <=> Diphosphate + Geranyl diphosphate (R01658, EC 2.5.1.1). Catalysed by farnesyl diphosphate synthase: NNRS527_02877.
Step 2: Geranyl diphosphate + Isopentenyl diphosphate <=> trans,trans-Farnesyl diphosphate. Geranyl diphosphate + Isopentenyl diphosphate <=> Diphosphate + trans,trans-Farnesyl diphosphate (R02003, EC 2.5.1.10). Catalysed by farnesyl diphosphate synthase: NNRS527_02877.
Step 3: trans,trans-Farnesyl diphosphate + Isopentenyl diphosphate <=> Geranylgeranyl diphosphate. Reaction R02061. No gene is listed for this step.

Further reactions:
trans,trans-Farnesyl diphosphate <=> Presqualene diphosphate. 2 trans,trans-Farnesyl diphosphate <=> Diphosphate + Presqualene diphosphate (R00702, EC 2.5.1.21). Catalysed by farnesyl-diphosphate farnesyltransferase: NNRS527_01000.
Presqualene diphosphate <=> Squalene. Presqualene diphosphate + NADPH + H+ <=> Diphosphate + Squalene + NADP+ (R02872, EC 2.5.1.21). Catalysed by farnesyl-diphosphate farnesyltransferase: NNRS527_01000.
3-Oxo-OPC8-CoA <=> OPC6-CoA. OPC6-CoA + Acetyl-CoA <=> CoA + 3-Oxo-OPC8-CoA (R07891, EC 2.3.1.16). Catalysed by acetyl-CoA acyltransferase: NNRS527_00045.
3-Oxo-OPC6-CoA <=> OPC4-CoA. OPC4-CoA + Acetyl-CoA <=> CoA + 3-Oxo-OPC6-CoA (R07895, EC 2.3.1.16). Catalysed by acetyl-CoA acyltransferase: NNRS527_00045.
3-Oxo-OPC4-CoA <=> (+)-7-Isojasmonic acid CoA. (+)-7-Isojasmonic acid CoA + Acetyl-CoA <=> CoA + 3-Oxo-OPC4-CoA (R07899, EC 2.3.1.16). Catalysed by acetyl-CoA acyltransferase: NNRS527_00045.
